Path2Models BMID000000140211: Biosynthesis of vancomycin group antibiotics
Organism: Pelagibacter sp. (strain IMCC9063)
1 reaction and 1 gene.
The model assigns no subsystems; reactions are grouped by the KEGG pathway of their KEGG reaction, so a group may be only a fragment of its pathway. Arrows are two-way because the pipeline did not curate directions.

reaction | equation | compartment | EC | gene rule | PMID
MNXR5009_i: dTDPglucose 4,6-hydro-lyase | H2O + dTDP-4-dehydro-6-deoxy-alpha-D-glucose <=> dTDP-alpha-D-glucose | intracellular | 4.2.1.46 | MetaCyc_GHAA_65_MONOMER | -